Nitrobacter winogradskyi Nb-255 SEED model (ModelSEED/ProjectNotebooks): Sucrose Metabolism
Organism: Nitrobacter winogradskyi
3 reactions and 2 genes.

1. UTP:alpha-D-glucose-1-phosphate uridylyltransferase, EC 2.7.7.9
   UTP + Glucose-1-phosphate <=> PPi + UDP-glucose  (cytosol)
   Genes: peg.2761

2. ATP:D-glucose 6-phosphotransferase, EC 2.7.1.1
   ATP + beta-D-Glucose <=> ADP + beta-D-Glucose 6-phosphate  (cytosol)
   Genes: peg.887

3. ATP:D-glucose 6-phosphotransferase, EC 2.7.1.1
   ATP + D-Glucose <=> ADP + D-glucose-6-phosphate  (cytosol)
   Genes: peg.887